Pathway: Glutathione metabolism - Escherichia coli O157:H7 Xuzhou21 (EHEC)
KEGG pathway elx00480
Organism: Escherichia coli O157:H7 Xuzhou21 (EHEC) (Prokaryotes > Bacteria > Enterobacteria > Escherichia)
Projected from a reference pathway through KEGG orthologs, so not all of it need apply to this organism.
Class: Metabolism > Metabolism of other amino acids

Reactions
- 5-Oxoproline => L-Glutamate. ATP + 5-Oxoproline + 2 H2O <=> ADP + Orthophosphate + L-Glutamate (R00251, EC 3.5.2.9). Catalysed by 5-oxoprolinase (ATP-hydrolysing) subunit A: CDCO157_0718; 5-oxoprolinase (ATP-hydrolysing) subunit B: CDCO157_0716; 5-oxoprolinase (ATP-hydrolysing) subunit C: CDCO157_0717.
- Glutathione => Cys-Gly + L-Glutamate. Glutathione + H2O <=> Cys-Gly + L-Glutamate (R00494, EC 3.4.19.13). Catalysed by gamma-glutamyltranspeptidase / glutathione hydrolase: ggt (CDCO157_4030).
- Glutathione + L-Amino acid => (5-L-Glutamyl)-L-amino acid + Cys-Gly. Glutathione + L-Amino acid <=> Cys-Gly + (5-L-Glutamyl)-L-amino acid (R01262, EC 2.3.2.2). Catalysed by gamma-glutamyltranspeptidase / glutathione hydrolase: ggt.
- R-S-Glutathione => R-S-Cysteinylglycine + L-Glutamate. R-S-Glutathione + H2O <=> R-S-Cysteinylglycine + L-Glutamate (R03916, EC 2.3.2.2). Catalysed by gamma-glutamyltranspeptidase / glutathione hydrolase: ggt.
- Glutathione <=> Cys-Gly + 5-Oxoproline (R11861, EC 4.3.2.7). Catalysed by glutathione-specific gamma-glutamylcyclotransferase: CDCO157_1651.

Modules complete in this genome
- Glutathione biosynthesis, glutamate => glutathione (M00118)
